Biosynthesis of ansamycins in Chlamydia trachomatis L3/404/LN
Subsystem of Path2Models BMID000000142639, a genome-scale metabolic model of Chlamydia trachomatis L3/404/LN. It holds 1 reaction and 1 gene.
The model assigns no subsystems; reactions are grouped by the KEGG pathway of their KEGG reaction, so a group may be only a fragment of its pathway. Arrows are two-way because the pipeline did not curate directions.

- sedoheptulose 7-phosphate(2-) + 1-deoxy-1-imino-D-erythrose 4-phosphate <=> 3-amino-3-deoxy-D-fructose 6-phosphate + D-ribose 5-phosphate in the intracellular. sedoheptulose-7-phosphate:D-glyceraldehyde-3-phosphate glycolaldehydetransferase (EC 2.2.1.-, 2.2.1.1), encoded by L3404_00797. KEGG R06590.